KBase model GCF_000155735.2: Valine, leucine and isoleucine biosynthesis
Organism: Octadecabacter arcticus 238
8 reactions and 11 genes.
The model file names no subsystems; reactions are grouped by the subsystem or pathway that their identifiers have in BiGG, VMH, KEGG or MetaCyc, so a group may be only a fragment of its pathway.

- H2O + Acetyl-CoA + 3-Methyl-2-oxobutanoate -> CoA + H+ + 2-Isopropylmalate in the cytosol. acetyl-CoA:3-methyl-2-oxobutanoate C-acetyltransferase (thioester-hydrolysing, carboxymethyl-forming) (EC 2.3.3.13, 4.1.3.12), encoded by OA238_RS04665.
- 2-Isopropylmalate <-> H2O + 2-Isopropylmaleate in the cytosol. 2-Isopropylmalate hydro-lyase (EC 4.2.1.33), encoded by (OA238_RS14285 and OA238_RS00390) or (OA238_RS00385 and OA238_RS04375 and OA238_RS14280) or (OA238_RS00385 and OA238_RS14280 and OA238_RS04375 and OA238_RS14285 and OA238_RS00390).
- 3-Isopropylmalate <-> H2O + 2-Isopropylmaleate in the cytosol. 3-Isopropylmalate hydro-lyase (EC 4.2.1.33), encoded by (OA238_RS14285 and OA238_RS00390) or (OA238_RS00385 and OA238_RS04375 and OA238_RS14280) or (OA238_RS00385 and OA238_RS04375 and OA238_RS14280 and OA238_RS14285 and OA238_RS00390).
- 2-Aceto-2-hydroxybutanoate <-> (R)-3-Hydroxy-3-methyl-2-oxopentanoate in the cytosol. (S)-2-Aceto-2-hydroxybutanoate:NADP+ oxidoreductase (isomerizing) (EC 1.1.1.86, 5.4.99.3), encoded by OA238_RS07765 and OA238_RS03485.
- NADP + 2,3-Dihydroxy-3-methylvalerate <-> NADPH + H+ + (R)-3-Hydroxy-3-methyl-2-oxopentanoate in the cytosol. (R)-2,3-Dihydroxy-3-methylpentanoate:NADP+ oxidoreductase (isomerizing) (EC 1.1.1.86), encoded by OA238_RS07765 and OA238_RS03485.
- NAD + 3-Isopropylmalate <-> NADH + H+ + 2-isopropyl-3-oxosuccinate in the cytosol. 3-Isopropylmalate:NAD+ oxidoreductase (EC 1.1.1.85), encoded by OA238_RS00440.
- 2,3-Dihydroxy-3-methylvalerate -> H2O + 3MOP in the cytosol. (R)-2,3-Dihydroxy-3-methylpentanoate hydro-lyase (EC 4.2.1.9), encoded by OA238_RS00680 and OA238_RS07345.
- NADP + 2,3-Dihydroxy-isovalerate <-> NADPH + H+ + 2-Oxo-3-hydroxyisovalerate in the cytosol. (R)-2,3-Dihydroxy-3-methylbutanoate:NADP+ oxidoreductase (isomerizing) (EC 1.1.1.86), encoded by OA238_RS07765 and OA238_RS03485.

Genes: OA238_RS04665, OA238_RS07765, OA238_RS03485, OA238_RS14285, OA238_RS00390, OA238_RS00385, OA238_RS04375, OA238_RS14280, OA238_RS00440, OA238_RS00680, OA238_RS07345